De Novo Triacylglycerol Biosynthesis TG(a-25:0/i-12:0/i-15:0) (SMP0039278, PW040182)

Organism: Homo sapiens
Category: Metabolic

Description:
A triglyceride (TG, triacylglycerol, TAG, or triacylglyceride) is an ester derived from glycerol and three fatty acids. Triglycerides are the main constituents of body fat in humans and other animals, as well as vegetable fat. They are also present in the blood to enable the bidirectional transference of adipose fat and blood glucose from the liver, and are a major component of human skin oils. (Wikipedia) De novo biosynthesis of triglycerides is also known as the phosphatidic acid pathway, and it is mainly associated with the liver and adipose tissue. All membrane-localized enzymes are coloured dark green in the image. First, dihydroxyacetone phosphate (or glycerone phosphate) from glycolysis is used by the cytosolic enzyme glycerol-3-phosphate dehydrogenase [NAD(+)] to synthesize sn-glycerol 3-phosphate. Second, the mitochondrial outer membrane enzyme glycerol-3-phosphate acyltransferase esterifies an acyl-group to the sn-1 position of sn-glycerol 3-phosphate to form 1-acyl-sn-glycerol 3-phosphate (lysophosphatidic acid or LPA). The next three steps are localized to the endoplasmic reticulum membrane. The enzyme 1-acyl-sn-glycerol-3-phosphate acyltransferase converts LPA into phosphatidic acid (1,2-diacyl-sn-glycerol 3-phosphate) by esterifying an acyl-group to the sn-2 position of the glycerol backbone. Next, magnesium-dependent phosphatidate phosphatase catalyzes the conversion of phosphatidic acid into diacylglycerol. Last, the enzyme diacylglycerol O-acyltransferase synthesizes triacylglycerol from diacylglycerol and a fatty acyl-CoA.

Proteins:
Glycerol-3-phosphate acyltransferase 1, mitochondrial (GPAM, Q9HCL2); Glycerol-3-phosphate dehydrogenase [NAD(+)], cytoplasmic (GPD1, P21695); 1-acyl-sn-glycerol-3-phosphate acyltransferase alpha (AGPAT1, Q99943); Diacylglycerol O-acyltransferase 1 (DGAT1, O75907); Phosphatidate phosphatase LPIN1 (LPIN1, Q14693)

Metabolites:
Anteisopentacosanoyl-CoA; Coenzyme A; DG(a-25:0/i-12:0/0:0); Dihydroxyacetone phosphate; Glycerol 3-phosphate; Hydrogen Ion; Isododecanoyl-CoA; Isopentadecanoyl-CoA; LPA(a-25:0/0:0); NAD; NADH; PA(a-25:0/i-12:0); Phosphate; TG(a-25:0/i-12:0/i-15:0); Water

Reactions:
1. NADH + Dihydroxyacetone phosphate + Hydrogen Ion => NAD + Glycerol 3-phosphate; enzyme: Glycerol-3-phosphate dehydrogenase [NAD(+)], cytoplasmic (GPD1)
2. Anteisopentacosanoyl-CoA + Glycerol 3-phosphate => Coenzyme A + LPA(a-25:0/0:0); enzyme: Glycerol-3-phosphate acyltransferase 1, mitochondrial (GPAM)
3. LPA(a-25:0/0:0) + Isododecanoyl-CoA => Coenzyme A + PA(a-25:0/i-12:0); enzyme: 1-acyl-sn-glycerol-3-phosphate acyltransferase alpha (AGPAT1)
4. Water + PA(a-25:0/i-12:0) => DG(a-25:0/i-12:0/0:0) + Phosphate; enzyme: Phosphatidate phosphatase LPIN1 (LPIN1)
5. DG(a-25:0/i-12:0/0:0) + Isopentadecanoyl-CoA => Coenzyme A + TG(a-25:0/i-12:0/i-15:0); enzyme: Diacylglycerol O-acyltransferase 1 (DGAT1)

Linked pathways:
Glycolysis via Dihydroxyacetone phosphate

References:
PMID 18238778, PMID 21873652, PMID 16214399, PMID 8944226, PMID 24549054, PMID 7772607, PMID 14702039, PMID 17974005